Cell wall biosynthesis in Salmonella enterica subsp enterica serovar Enteritidis str 50 3079
Subsystem of AGORA2 Salmonella enterica subsp enterica serovar Enteritidis str 50 3079, a genome-scale metabolic model of Salmonella enterica subsp enterica serovar Enteritidis str 50 3079, version 2.01. It holds 35 reactions and 23 genes.

1. Ethanolamine ammonia-lyase, EC 4.3.1.7
   Ethanolamine -> Acetaldehyde + Ammonium  (cytosol)
   Genes: SEEE3079_RS37530 or SEEE3079_RS37535

2. glucosamine-1-phosphate N-acetyltransferase, EC 2.3.1.157
   Acetyl-CoA + D-Glucosamine 1-phosphate -> N-Acetyl-D-glucosamine 1-phosphate + CoA + H+  (cytosol)
   Genes: 1090945.3.2820_5_4.peg

3. glutamine synthetase (uaaAgld), EC 6.3.1.2
   ATP + Ammonium + Undecaprenyl-diphospho-N-acetylmuramoyl-(N-acetylglucosamine)-L-alanyl-D-glutamyl-L-lysyl-D-alanyl-D-alanine -> ADP + H+ + phosphate + Undecaprenyl-diphospho-N-acetylmuramoyl-(N-acetylglucosamine)-L-alanyl-D-glutaminyl-L-lysyl-D-alanyl-D-alanine  (cytosol)
   Genes: SEEE3079_RS39430

4. Hexadecanoyl(palmitoyl)-glycerol-3-phosphate O-acyltransferase
   Glycerol 3-phosphate + fa6coa,Iso-C16:0 CoA Isohexadecanoyl-CoA <-> 1-hexadecanoyl-sn-glycerol 3-phosphate + CoA  (cytosol)
   Genes: SEEE3079_RS38900 or (SEEE3079_RS34045 and SEEE3079_RS32090)

5. phosphoglucosamine mutase, EC 5.4.2.10
   D-Glucosamine 1-phosphate <-> D-Glucosamine 6-phosphate  (cytosol)
   Genes: 1090945.3.470_3.peg

6. Stearoyl-glycerol-3-phosphate O-acyltransferase
   Glycerol 3-phosphate + Stearoyl-CoA (n-C18:0CoA) -> 1-octadecanoyl-sn-glycerol 3-phosphate + CoA  (cytosol)
   Genes: SEEE3079_RS38900 or (SEEE3079_RS34045 and SEEE3079_RS32090)

7. Tetradecanoyl-CoA(myristoyl)-glycerol-3-phosphate O-acyltransferase
   Glycerol 3-phosphate + Tetradecanoyl-CoA (n-C14:0CoA) <-> 1-tetradecanoyl-sn-glycerol 3-phosphate + CoA  (cytosol)
   Genes: SEEE3079_RS38900 or (SEEE3079_RS32090 and SEEE3079_RS34045)

8. dTDP-4-amino-4,6-dideoxy-D-glucose transaminase, EC 2.6.1.59
   dTDP-4-dehydro-6-deoxy-alpha-D-glucose(2-) + L-glutamate -> 2-Oxoglutarate + dTDP-4-amino-4,6-dideoxy-D-galactose  (cytosol)
   Genes: SEEE3079_RS24370

9. dTDP-4-amino-4,6-dideoxy-D-glucose acetyltransferase, EC 2.3.1.210
   Acetyl-CoA + dTDP-4-amino-4,6-dideoxy-D-galactose -> CoA + dTDP-4-acetamido-4,6-dideoxy-D-galactose + H+  (cytosol)
   Genes: SEEE3079_RS24365

10. DTDP-4-Dehydrorhamnose 3, 5-Epimerase, EC 5.1.3.13
   dTDP-4-dehydro-6-deoxy-alpha-D-glucose(2-) -> dTDP-4-dehydro-6-deoxy-L-mannose(2-)  (cytosol)
   Genes: SEEE3079_RS27720

11. myristoyl-lipoteichoic acid synthesis (n=24), linked, N-acetylglucosamine substituted, EC 2.7.8.-
   Myristoyllipoteichoic acid (n=24), linked, unsubstituted + 24 UDP-N-acetyl-alpha-D-glucosamine(2-) <-> 24 H+ + Myristoyllipoteichoic acid (n=24), linked, N-acetyl-D-glucosamine + 24 UDP  (cytosol)
   Genes: SEEE3079_RS24335

12. palmitoyl-lipoteichoic acid synthesis (n=24), linked, N-acetylglucosamine substituted, EC 2.7.8.-
   Palmitoyllipoteichoic acid (n=24), linked, unsubstituted + 24 UDP-N-acetyl-alpha-D-glucosamine(2-) <-> 24 H+ + Palmitoyllipoteichoic acid (n=24), linked, N-acetyl-D-glucosamine + 24 UDP  (cytosol)
   Genes: SEEE3079_RS24335

13. stearoyl-lipoteichoic acid synthesis (n=24), linked, N-acetylglucosamine substituted, EC 2.7.8.-
   Stearoyllipoteichoic acid (n=24), linked, unsubstituted + 24 UDP-N-acetyl-alpha-D-glucosamine(2-) <-> 24 H+ + Stearoyllipoteichoic acid (n=24), linked, N-acetyl-D-glucosamine + 24 UDP  (cytosol)
   Genes: SEEE3079_RS24335

14. anteisopentadecanoyl-lipoteichoic acid synthesis (n=24), linked, N-acetylglucosamine substituted, EC 2.7.8.-
   Anteisopentadecanoyllipoteichoic acid (n=24), linked, unsubstituted + 24 UDP-N-acetyl-alpha-D-glucosamine(2-) <-> Anteisopentadecanoyllipoteichoic acid (n=24), linked, N-acetyl-D-glucosamine + 24 H+ + 24 UDP  (cytosol)
   Genes: SEEE3079_RS24335

15. anteisoheptadecanoyl-lipoteichoic acid synthesis (n=24), linked, N-acetylglucosamine substituted, EC 2.7.8.-
   Anteisoheptadecanoyllipoteichoic acid (n=24), linked, unsubstituted + 24 UDP-N-acetyl-alpha-D-glucosamine(2-) <-> Anteisoheptadecanoyllipoteichoic acid (n=24), linked, N-acetyl-D-glucosamine + 24 H+ + 24 UDP  (cytosol)
   Genes: SEEE3079_RS24335

16. isotetradecanoyl-lipoteichoic acid synthesis (n=24), linked, N-acetylglucosamine substituted, EC 2.7.8.-
   Isotetradecanoyllipoteichoic acid (n=24), linked, unsubstituted + 24 UDP-N-acetyl-alpha-D-glucosamine(2-) <-> 24 H+ + Isotetradecanoyllipoteichoic acid (n=24), linked, N-acetyl-D-glucosamine + 24 UDP  (cytosol)
   Genes: SEEE3079_RS24335

17. isopentadecanoyl-lipoteichoic acid synthesis (n=24), linked, N-acetylglucosamine substituted, EC 2.7.8.-
   Isopentadecanoyllipoteichoic acid (n=24), linked, unsubstituted + 24 UDP-N-acetyl-alpha-D-glucosamine(2-) <-> 24 H+ + Isopentadecanoyllipoteichoic acid (n=24), linked, N-acetyl-D-glucosamine + 24 UDP  (cytosol)
   Genes: SEEE3079_RS24335

18. isohexadecanoyl-lipoteichoic acid synthesis (n=24), linked, N-acetylglucosamine substituted, EC 2.7.8.-
   Isohexadecanoyllipoteichoic acid (n=24), linked, unsubstituted + 24 UDP-N-acetyl-alpha-D-glucosamine(2-) <-> 24 H+ + Isohexadecanoyllipoteichoic acid (n=24), linked, N-acetyl-D-glucosamine + 24 UDP  (cytosol)
   Genes: SEEE3079_RS24335

19. isoheptadecanoyl-lipoteichoic acid synthesis (n=24), linked, N-acetylglucosamine substituted, EC 2.7.8.-
   Isoheptadecanoyllipoteichoic acid (n=24), linked, unsubstituted + 24 UDP-N-acetyl-alpha-D-glucosamine(2-) <-> 24 H+ + Isoheptadecanoyllipoteichoic acid (n=24), linked, N-acetyl-D-glucosamine + 24 UDP  (cytosol)
   Genes: SEEE3079_RS24335

20. UDP-N-acetylenolpyruvoylglucosamine reductase, EC 1.1.1.158
   H+ + NADPH + UDP-N-acetyl-3-O-(1-carboxyvinyl)-D-glucosamine -> NADP+ + UDP-N-acetylmuramate  (cytosol)
   Genes: SEEE3079_RS42560

21. UDP-N-acetylmuramoyl-L-alanine synthetase, EC 6.3.2.8
   L-alanine + ATP + UDP-N-acetylmuramate -> ADP + H+ + phosphate + UDP-N-acetylmuramoyl-L-alanine  (cytosol)
   Genes: SEEE3079_RS42145

22. UDP-N-acetylmuramoyl-L-alanyl-D-glutamate synthetase, EC 6.3.2.9
   ATP + D-Glutamate + UDP-N-acetylmuramoyl-L-alanine -> ADP + H+ + phosphate + UDP-N-acetylmuramoyl-L-alanyl-D-glutamate  (cytosol)
   Genes: SEEE3079_RS42160

23. UDP-N-acetylmuramoyl-L-alanyl-D-glutamyl-meso-2,6-diaminopimelate synthetase, EC 6.3.2.13
   meso-2,6-Diaminoheptanedioate + ATP + UDP-N-acetylmuramoyl-L-alanyl-D-glutamate -> ADP + H+ + phosphate + UDP-N-acetylmuramoyl-L-alanyl-D-gamma-glutamyl-meso-2,6-diaminopimelate  (cytosol)
   Genes: SEEE3079_RS42175

24. UDP-N-acetylmuramoyl-L-alanyl-D-glutamyl-meso-2,6-diaminopimeloyl-D-alanyl-D-alanine synthetase, EC 6.3.2.15
   D-Alanyl-D-alanine + ATP + UDP-N-acetylmuramoyl-L-alanyl-D-gamma-glutamyl-meso-2,6-diaminopimelate -> ADP + H+ + phosphate + UDP-N-acetylmuramoyl-L-alanyl-D-glutamyl-meso-2,6-diaminopimeloyl-D-alanyl-D-alanine  (cytosol)

25. phospho-N-acetylmuramoyl-pentapeptide-transferase (meso-2,6-diaminopimelate), EC 2.7.8.13
   Undecaprenyl phosphate + UDP-N-acetylmuramoyl-L-alanyl-D-glutamyl-meso-2,6-diaminopimeloyl-D-alanyl-D-alanine -> Undecaprenyl-diphospho-N-acetylmuramoyl-L-alanyl-D-glutamyl-meso-2,6-diaminopimeloyl-D-alanyl-D-alanine + UMP  (cytosol)
   Genes: SEEE3079_RS42165

26. UDP-N-acetylglucosamine-N-acetylmuramyl-(pentapeptide)pyrophosphoryl-undecaprenol N-acetylglucosamine transferase, EC 2.4.1.227
   UDP-N-acetyl-alpha-D-glucosamine(2-) + Undecaprenyl-diphospho-N-acetylmuramoyl-L-alanyl-D-glutamyl-meso-2,6-diaminopimeloyl-D-alanyl-D-alanine -> H+ + Undecaprenyl-diphospho-N-acetylmuramoyl-(N-acetylglucosamine)-L-ala-D-glu-meso-2,6-diaminopimeloyl-D-ala-D-ala + UDP  (cytosol)
   Genes: SEEE3079_RS42150

27. glutamine synthetase (uaagmda), EC 6.3.1.2
   ATP + Ammonium + Undecaprenyl-diphospho-N-acetylmuramoyl-(N-acetylglucosamine)-L-ala-D-glu-meso-2,6-diaminopimeloyl-D-ala-D-ala -> ADP + H+ + phosphate + Undecaprenyl-diphospho-N-acetylmuramoyl-(N-acetylglucosamine)-L-alanyl-D-glutaminyl-meso-2,6-diaminopimeloyl-D-alanyl-D-alanine  (cytosol)
   Genes: SEEE3079_RS39430

28. Peptidoglycan subunit synthesis
   Peptidoglycan polymer (n-1 subunits) + H+ + Undecaprenyl-diphospho-N-acetylmuramoyl-(N-acetylglucosamine)-L-ala-D-glu-meso-2,6-diaminopimeloyl-D-ala-D-ala -> Peptidoglycan polymer (n subunits) + CO2 + Undecaprenyl diphosphate  (cytosol)
   Genes: SEEE3079_RS26910 or SEEE3079_RS28635

29. undecaprenyl-diphosphatase, EC 3.6.1.27
   H2O + Undecaprenyl diphosphate -> H+ + phosphate + Undecaprenyl phosphate  (cytosol)
   Genes: SEEE3079_RS32080

30. UDP-N-acetylglucosamine:undecaprenylphosphate N-acetylglucosamine -1-phosphate transferase, EC 2.7.8.33
   UDP-N-acetyl-alpha-D-glucosamine(2-) + Undecaprenyl phosphate -> UMP + Undecaprenyl diphospho N-acetyl-glucosamine  (cytosol)
   Genes: SEEE3079_RS24335

31. phospho-N-acetylmuramoyl-pentapeptide-transferase (gamma-glutamate), EC 2.7.8.13
   UDP-N-acetylmuramoyl-L-alanyl-gamma-D-glutamyl-L-lysyl-D-alanyl-D-alanine + Undecaprenyl phosphate -> Undecaprenyl-diphospho-N-acetylmuramoyl-L-alanyl-gamma-D-glutamyl-L-lysyl-D-alanyl-D-alanine + UMP  (cytosol)
   Genes: SEEE3079_RS42165

32. UDP-N-acetylglucosamine-N-acetylmuramyl-(pentapeptide)pyrophosphoryl-undecaprenol N-acetylglucosamine transferase, EC 2.4.1.227
   Undecaprenyl-diphospho-N-acetylmuramoyl-L-alanyl-gamma-D-glutamyl-L-lysyl-D-alanyl-D-alanine + UDP-N-acetyl-alpha-D-glucosamine(2-) -> H+ + Undecaprenyl-diphospho-N-acetylmuramoyl-(N-acetylglucosamine)-L-alanyl-gamma-D-glutamyl-L-lysyl-D-alanyl-D-alanine + UDP  (cytosol)
   Genes: SEEE3079_RS42150

33. glutamine synthetase (uaaGgla), EC 6.3.1.2
   ATP + Ammonium + Undecaprenyl-diphospho-N-acetylmuramoyl-(N-acetylglucosamine)-L-alanyl-gamma-D-glutamyl-L-lysyl-D-alanyl-D-alanine -> ADP + H+ + phosphate + Undecaprenyl-diphospho-N-acetylmuramoyl-(N-acetylglucosamine)-L-alanyl-D-isoglutaminyl-L-lysyl-D-alanyl-D-alanine  (cytosol)
   Genes: SEEE3079_RS39430

34. Undecaprenyl diphosphate synthase, EC 2.5.1.31
   Farnesyl diphosphate + 8 Isopentenyl diphosphate -> 8 Diphosphate + Undecaprenyl diphosphate  (cytosol)
   Genes: SEEE3079_RS27070

35. URFGTT, EC 2.1.1.-
   2-Octaprenyl-6-methoxy-1,4-benzoquinone + S-Adenosyl-L-methionine -> 2-Octaprenyl-3-methyl-6-methoxy-1,4-benzoquinone + S-Adenosyl-L-homocysteine + H+  (cytosol)
   Genes: 1090945.3.116_13.peg